Listeria monocytogenes EGD-e (ModelSEED/ProjectNotebooks): beta-Alanine metabolism
Organism: Listeria monocytogenes EGD
3 reactions and 3 genes.
The model file names no subsystems; reactions are grouped by the subsystem or pathway that their identifiers have in BiGG, VMH, KEGG or MetaCyc, so a group may be only a fragment of its pathway.

1. 3-Oxopropanoate:NAD+ oxidoreductase (decarboxylating,, EC 1.2.1.18, 1.2.1.27
   3-Oxopropanoate + NAD + CoA <-> Acetyl-CoA + CO2 + NADH  (cytosol)
   Genes: peg_380

2. L-Aspartate 1-carboxy-lyase, EC 4.1.1.11, 4.1.1.15
   L-Aspartate + H+ -> beta-Alanine + CO2  (cytosol)
   Genes: peg_1891

3. (R)-Pantoate:beta-alanine ligase (AMP-forming), EC 6.3.2.1
   beta-Alanine + Pantoate + ATP -> PAN + PPi + AMP  (cytosol)
   Genes: peg_1892